# Biosynthesis of amino acids - Yersinia pestis PBM19
KEGG pathway ypw01230
Organism: Yersinia pestis PBM19 (Prokaryotes > Bacteria > Enterobacteria > Yersinia)
The steps and any description are KEGG's general ones. This genome's genes are matched to them by orthology.
Class: Pathway map

Valine/isoleucine biosynthesis, pyruvate => valine / 2-oxobutanoate => isoleucine (module M00019, complete in this genome)
1. Pyruvate => (S)-2-Acetolactate. (S)-2-Acetolactate + CO2 <=> 2 Pyruvate (R00226, EC 2.2.1.6). Catalysed by acetolactate synthase I/II/III large subunit: ilvB (CH59_1323), ilvB (CH59_1842), ilvB (CH59_3806); acetolactate synthase I/III small subunit: ilvN (CH59_1322), ilvN (CH59_3805); acetolactate synthase II small subunit: ilvM (CH59_1841).
2. (S)-2-Acetolactate <=> 3-Hydroxy-3-methyl-2-oxobutanoic acid (R05071, EC 1.1.1.86). Catalysed by ketol-acid reductoisomerase: ilvC (CH59_1830).
3. 3-Hydroxy-3-methyl-2-oxobutanoic acid => (R)-2,3-Dihydroxy-3-methylbutanoate. (R)-2,3-Dihydroxy-3-methylbutanoate + NADP+ <=> 3-Hydroxy-3-methyl-2-oxobutanoic acid + NADPH + H+ (R04440, EC 1.1.1.86). Catalysed by ketol-acid reductoisomerase: ilvC.
- Alternative to steps 2-3: (S)-2-Acetolactate => (R)-2,3-Dihydroxy-3-methylbutanoate. (R)-2,3-Dihydroxy-3-methylbutanoate + NADP+ <=> (S)-2-Acetolactate + NADPH + H+ (R04439, EC 1.1.1.86). Catalysed by ketol-acid reductoisomerase: ilvC.
4. (R)-2,3-Dihydroxy-3-methylbutanoate => 3-Methyl-2-oxobutanoic acid. (R)-2,3-Dihydroxy-3-methylbutanoate <=> 3-Methyl-2-oxobutanoic acid + H2O (R04441, EC 4.2.1.9). Catalysed by dihydroxy-acid dehydratase: ilvD (CH59_1839).
5. 3-Methyl-2-oxobutanoic acid <=> L-Valine. L-Valine + 2-Oxoglutarate <=> 3-Methyl-2-oxobutanoic acid + L-Glutamate (R01214, EC 2.6.1.42). Catalysed by branched-chain amino acid aminotransferase: ilvE (CH59_1840).
6. New starting compound: 2-Oxobutanoate => (S)-2-Aceto-2-hydroxybutanoate. Pyruvate + 2-Oxobutanoate <=> (S)-2-Aceto-2-hydroxybutanoate + CO2 (R08648, EC 2.2.1.6). Catalysed by acetolactate synthase I/II/III large subunit: ilvB; acetolactate synthase I/III small subunit: ilvN; acetolactate synthase II small subunit: ilvM.
7. (S)-2-Aceto-2-hydroxybutanoate <=> (R)-3-Hydroxy-3-methyl-2-oxopentanoate (R05069, EC 1.1.1.86). Catalysed by ketol-acid reductoisomerase: ilvC.
8. (R)-3-Hydroxy-3-methyl-2-oxopentanoate => (R)-2,3-Dihydroxy-3-methylpentanoate. (R)-2,3-Dihydroxy-3-methylpentanoate + NADP+ <=> (R)-3-Hydroxy-3-methyl-2-oxopentanoate + NADPH + H+ (R05068, EC 1.1.1.86). Catalysed by ketol-acid reductoisomerase: ilvC.
9. (R)-2,3-Dihydroxy-3-methylpentanoate => (S)-3-Methyl-2-oxopentanoic acid. (R)-2,3-Dihydroxy-3-methylpentanoate <=> (S)-3-Methyl-2-oxopentanoic acid + H2O (R05070, EC 4.2.1.9). Catalysed by dihydroxy-acid dehydratase: ilvD.
10. (S)-3-Methyl-2-oxopentanoic acid <=> L-Isoleucine. L-Isoleucine + 2-Oxoglutarate <=> (S)-3-Methyl-2-oxopentanoic acid + L-Glutamate (R02199, EC 2.6.1.42). Catalysed by branched-chain amino acid aminotransferase: ilvE.

Lysine biosynthesis, succinyl-DAP pathway, aspartate => lysine (module M00016, complete in this genome)
1. L-Aspartate => 4-Phospho-L-aspartate. ATP + L-Aspartate <=> ADP + 4-Phospho-L-aspartate (R00480, EC 2.7.2.4). Catalysed by aspartate kinase: CH59_1631; bifunctional aspartokinase / homoserine dehydrogenase 1: CH59_1401; bifunctional aspartokinase / homoserine dehydrogenase 2: CH59_2208.
2. 4-Phospho-L-aspartate => L-Aspartate 4-semialdehyde. L-Aspartate 4-semialdehyde + Orthophosphate + NADP+ <=> 4-Phospho-L-aspartate + NADPH + H+ (R02291, EC 1.2.1.11). Catalysed by aspartate-semialdehyde dehydrogenase: asd (CH59_1896).
3. L-Aspartate 4-semialdehyde => (2S,4S)-4-Hydroxy-2,3,4,5-tetrahydrodipicolinate. L-Aspartate 4-semialdehyde + Pyruvate <=> (2S,4S)-4-Hydroxy-2,3,4,5-tetrahydrodipicolinate + H2O (R10147, EC 4.3.3.7). Catalysed by 4-hydroxy-tetrahydrodipicolinate synthase: dapA (CH59_3005).
4. (2S,4S)-4-Hydroxy-2,3,4,5-tetrahydrodipicolinate => 2,3,4,5-Tetrahydrodipicolinate. 2,3,4,5-Tetrahydrodipicolinate + NAD+ + H2O <=> (2S,4S)-4-Hydroxy-2,3,4,5-tetrahydrodipicolinate + NADH + H+ (R04198, EC 1.17.1.8). Catalysed by 4-hydroxy-tetrahydrodipicolinate reductase: dapB (CH59_1380). Alternatively: 2,3,4,5-Tetrahydrodipicolinate + NADP+ + H2O <=> (2S,4S)-4-Hydroxy-2,3,4,5-tetrahydrodipicolinate + NADPH + H+ (R04199, EC 1.17.1.8). Catalysed by 4-hydroxy-tetrahydrodipicolinate reductase: dapB.
5. 2,3,4,5-Tetrahydrodipicolinate => N-Succinyl-2-L-amino-6-oxoheptanedioate. Succinyl-CoA + 2,3,4,5-Tetrahydrodipicolinate + H2O <=> CoA + N-Succinyl-2-L-amino-6-oxoheptanedioate (R04365, EC 2.3.1.117). Catalysed by 2,3,4,5-tetrahydropyridine-2,6-dicarboxylate N-succinyltransferase: dapD (CH59_818).
6. N-Succinyl-2-L-amino-6-oxoheptanedioate => N-Succinyl-LL-2,6-diaminoheptanedioate. N-Succinyl-LL-2,6-diaminoheptanedioate + 2-Oxoglutarate <=> N-Succinyl-2-L-amino-6-oxoheptanedioate + L-Glutamate (R04475, EC 2.6.1.17). Catalysed by acetylornithine/N-succinyldiaminopimelate aminotransferase: astC (CH59_2265).
7. N-Succinyl-LL-2,6-diaminoheptanedioate => LL-2,6-Diaminoheptanedioate. N-Succinyl-LL-2,6-diaminoheptanedioate + H2O <=> Succinate + LL-2,6-Diaminoheptanedioate (R02734, EC 3.5.1.18). Catalysed by succinyl-diaminopimelate desuccinylase: dapE (CH59_3014).
8. LL-2,6-Diaminoheptanedioate <=> meso-2,6-Diaminoheptanedioate (R02735, EC 5.1.1.7). Catalysed by diaminopimelate epimerase: dapF (CH59_1780).
9. meso-2,6-Diaminoheptanedioate => L-Lysine. meso-2,6-Diaminoheptanedioate <=> L-Lysine + CO2 (R00451, EC 4.1.1.20). Catalysed by diaminopimelate decarboxylase: lysA (CH59_1068).

Methionine biosynthesis, aspartate => homoserine => methionine (module M00017, complete in this genome)
1. L-Aspartate => 4-Phospho-L-aspartate. Reaction R00480 (CH59_1631, CH59_1401, CH59_2208), as in step 1 of module M00016.
2. 4-Phospho-L-aspartate => L-Aspartate 4-semialdehyde. Reaction R02291 (asd), as in step 2 of module M00016.
3. L-Aspartate 4-semialdehyde => L-Homoserine. L-Homoserine + NAD+ <=> L-Aspartate 4-semialdehyde + NADH + H+ (R01773, EC 1.1.1.3). Catalysed by bifunctional aspartokinase / homoserine dehydrogenase 1: CH59_1401; bifunctional aspartokinase / homoserine dehydrogenase 2: CH59_2208. Alternatively: L-Homoserine + NADP+ <=> L-Aspartate 4-semialdehyde + NADPH + H+ (R01775, EC 1.1.1.3). Catalysed by bifunctional aspartokinase / homoserine dehydrogenase 1: CH59_1401; bifunctional aspartokinase / homoserine dehydrogenase 2: CH59_2208.
4. L-Homoserine => O-Succinyl-L-homoserine. Succinyl-CoA + L-Homoserine <=> CoA + O-Succinyl-L-homoserine (R01777, EC 2.3.1.46). Catalysed by homoserine O-succinyltransferase/O-acetyltransferase: metA (CH59_1640).
5. O-Succinyl-L-homoserine => L-Cystathionine. O-Succinyl-L-homoserine + L-Cysteine <=> L-Cystathionine + Succinate (R03260, EC 2.5.1.48). Catalysed by cystathionine gamma-synthase: metB (CH59_2206).
6. From the product of step 3: L-Homoserine => O-Phospho-L-homoserine. ATP + L-Homoserine <=> ADP + O-Phospho-L-homoserine (R01771, EC 2.7.1.39). Catalysed by homoserine kinase: thrB (CH59_1400).
7. O-Phospho-L-homoserine => L-Cystathionine. Reaction R13363. No gene is listed for this step.
8. L-Cystathionine => L-Homocysteine. L-Cystathionine + H2O <=> L-Homocysteine + Ammonia + Pyruvate (R01286, EC 4.4.1.13). Catalysed by cysteine-S-conjugate beta-lyase: metC (CH59_1184), metC (CH59_1583); cysteine-S-conjugate beta-lyase: CH59_3062.
9. L-Homocysteine => L-Methionine. 5-Methyltetrahydrofolate + L-Homocysteine <=> Tetrahydrofolate + L-Methionine (R00946, EC 2.1.1.13). Catalysed by 5-methyltetrahydrofolate--homocysteine methyltransferase: metH (CH59_1634). Alternatively: 5-Methyltetrahydropteroyltri-L-glutamate + L-Homocysteine <=> Tetrahydropteroyltri-L-glutamate + L-Methionine (R04405, EC 2.1.1.14). Catalysed by 5-methyltetrahydropteroyltriglutamate--homocysteine methyltransferase: metE (CH59_1723).

Histidine biosynthesis, PRPP => histidine (module M00026, complete in this genome)
1. 5-Phospho-alpha-D-ribose 1-diphosphate => 1-(5-Phospho-D-ribosyl)-ATP. 1-(5-Phospho-D-ribosyl)-ATP + Diphosphate <=> ATP + 5-Phospho-alpha-D-ribose 1-diphosphate (R01071, EC 2.4.2.17). Catalysed by ATP phosphoribosyltransferase: hisG (CH59_289).
2. 1-(5-Phospho-D-ribosyl)-ATP => Phosphoribosyl-AMP. 1-(5-Phospho-D-ribosyl)-ATP + H2O <=> Phosphoribosyl-AMP + Diphosphate (R04035, EC 3.6.1.31). Catalysed by phosphoribosyl-AMP cyclohydrolase / phosphoribosyl-ATP pyrophosphohydrolase: hisE (CH59_296).
3. Phosphoribosyl-AMP => 5-(5-Phospho-D-ribosylaminoformimino)-1-(5-phosphoribosyl)-imidazole-4-carboxamide. Phosphoribosyl-AMP + H2O <=> 5-(5-Phospho-D-ribosylaminoformimino)-1-(5-phosphoribosyl)-imidazole-4-carboxamide (R04037, EC 3.5.4.19). Catalysed by phosphoribosyl-AMP cyclohydrolase / phosphoribosyl-ATP pyrophosphohydrolase: hisE.
4. 5-(5-Phospho-D-ribosylaminoformimino)-1-(5-phosphoribosyl)-imidazole-4-carboxamide <=> N-(5'-Phospho-D-1'-ribulosylformimino)-5-amino-1-(5''-phospho-D-ribosyl)-4-imidazolecarboxamide (R04640, EC 5.3.1.16). Catalysed by phosphoribosylformimino-5-aminoimidazole carboxamide ribotide isomerase: hisA (CH59_294).
5. N-(5'-Phospho-D-1'-ribulosylformimino)-5-amino-1-(5''-phospho-D-ribosyl)-4-imidazolecarboxamide => D-erythro-1-(Imidazol-4-yl)glycerol 3-phosphate. N-(5'-Phospho-D-1'-ribulosylformimino)-5-amino-1-(5''-phospho-D-ribosyl)-4-imidazolecarboxamide + L-Glutamine <=> D-erythro-1-(Imidazol-4-yl)glycerol 3-phosphate + 1-(5'-Phosphoribosyl)-5-amino-4-imidazolecarboxamide + L-Glutamate (R04558, EC 4.3.2.10). Catalysed by imidazole glycerol-phosphate synthase subunit HisF: hisF (CH59_295); imidazole glycerol-phosphate synthase subunit HisH: hisH (CH59_293).
6. D-erythro-1-(Imidazol-4-yl)glycerol 3-phosphate => 3-(Imidazol-4-yl)-2-oxopropyl phosphate. D-erythro-1-(Imidazol-4-yl)glycerol 3-phosphate <=> 3-(Imidazol-4-yl)-2-oxopropyl phosphate + H2O (R03457, EC 4.2.1.19). Catalysed by imidazoleglycerol-phosphate dehydratase / histidinol-phosphatase: hisB (CH59_292).
7. 3-(Imidazol-4-yl)-2-oxopropyl phosphate => L-Histidinol phosphate. L-Histidinol phosphate + 2-Oxoglutarate <=> 3-(Imidazol-4-yl)-2-oxopropyl phosphate + L-Glutamate (R03243, EC 2.6.1.9). Catalysed by histidinol-phosphate aminotransferase: hisC (CH59_291).
8. L-Histidinol phosphate => L-Histidinol. L-Histidinol phosphate + H2O <=> L-Histidinol + Orthophosphate (R03013, EC 3.1.3.15). Catalysed by imidazoleglycerol-phosphate dehydratase / histidinol-phosphatase: hisB.
9. L-Histidinol => L-Histidinal. L-Histidinol + NAD+ <=> L-Histidinal + NADH + H+ (R03012, EC 1.1.1.23). Catalysed by histidinol dehydrogenase: hisD (CH59_290).
10. L-Histidinal => L-Histidine. L-Histidinal + H2O + NAD+ <=> L-Histidine + NADH + H+ (R01163, EC 1.1.1.23). Catalysed by histidinol dehydrogenase: hisD.

Shikimate pathway, phosphoenolpyruvate + erythrose-4P => chorismate (module M00022, complete in this genome)
1. Phosphoenolpyruvate + D-Erythrose 4-phosphate => 2-Dehydro-3-deoxy-D-arabino-heptonate 7-phosphate. Phosphoenolpyruvate + D-Erythrose 4-phosphate + H2O <=> 2-Dehydro-3-deoxy-D-arabino-heptonate 7-phosphate + Orthophosphate (R01826, EC 2.5.1.54). Catalysed by 3-deoxy-7-phosphoheptulonate synthase: CH59_2769, CH59_4245, CH59_716.
2. 2-Dehydro-3-deoxy-D-arabino-heptonate 7-phosphate => 3-Dehydroquinate. 2-Dehydro-3-deoxy-D-arabino-heptonate 7-phosphate <=> 3-Dehydroquinate + Orthophosphate (R03083, EC 4.2.3.4). Catalysed by 3-dehydroquinate synthase: aroB (CH59_2244).
3. 3-Dehydroquinate => 3-Dehydroshikimate. 3-Dehydroquinate <=> 3-Dehydroshikimate + H2O (R03084, EC 4.2.1.10). Catalysed by 3-dehydroquinate dehydratase II: aroQ (CH59_2415).
4. 3-Dehydroshikimate => Shikimate. Shikimate + NADP+ <=> 3-Dehydroshikimate + NADPH + H+ (R02413, EC 1.1.1.25). Catalysed by shikimate dehydrogenase: CH59_226, aroE (CH59_2338).
5. Shikimate => Shikimate 3-phosphate. ATP + Shikimate <=> ADP + Shikimate 3-phosphate (R02412, EC 2.7.1.71). Catalysed by shikimate kinase: aroK (CH59_2243), aroL (CH59_2817).
6. Shikimate 3-phosphate => 5-O-(1-Carboxyvinyl)-3-phosphoshikimate. Phosphoenolpyruvate + Shikimate 3-phosphate <=> Orthophosphate + 5-O-(1-Carboxyvinyl)-3-phosphoshikimate (R03460, EC 2.5.1.19). Catalysed by 3-phosphoshikimate 1-carboxyvinyltransferase: aroA (CH59_451).
7. 5-O-(1-Carboxyvinyl)-3-phosphoshikimate => Chorismate. 5-O-(1-Carboxyvinyl)-3-phosphoshikimate <=> Chorismate + Orthophosphate (R01714, EC 4.2.3.5). Catalysed by chorismate synthase: aroC (CH59_3638).

Tryptophan biosynthesis, chorismate => tryptophan (module M00023, complete in this genome)
1. Chorismate => Anthranilate. Chorismate + Ammonia <=> Anthranilate + Pyruvate + H2O (R00985, EC 4.1.3.27). Catalysed by anthranilate synthase component I: trpE (CH59_3911); anthranilate synthase component II: trpG (CH59_3912). Alternatively: Chorismate + L-Glutamine <=> Anthranilate + Pyruvate + L-Glutamate (R00986, EC 4.1.3.27). Catalysed by anthranilate synthase component I: trpE; anthranilate synthase component II: trpG.
2. Anthranilate => N-(5-Phospho-D-ribosyl)anthranilate. N-(5-Phospho-D-ribosyl)anthranilate + Diphosphate <=> Anthranilate + 5-Phospho-alpha-D-ribose 1-diphosphate (R01073, EC 2.4.2.18). Catalysed by anthranilate phosphoribosyltransferase: trpD (CH59_3913).
3. N-(5-Phospho-D-ribosyl)anthranilate <=> 1-(2-Carboxyphenylamino)-1-deoxy-D-ribulose 5-phosphate (R03509, EC 5.3.1.24). Catalysed by indole-3-glycerol phosphate synthase / phosphoribosylanthranilate isomerase: CH59_3914.
4. 1-(2-Carboxyphenylamino)-1-deoxy-D-ribulose 5-phosphate => Indoleglycerol phosphate. 1-(2-Carboxyphenylamino)-1-deoxy-D-ribulose 5-phosphate <=> Indoleglycerol phosphate + CO2 + H2O (R03508, EC 4.1.1.48). Catalysed by indole-3-glycerol phosphate synthase / phosphoribosylanthranilate isomerase: CH59_3914.
5. Indoleglycerol phosphate => L-Tryptophan. L-Serine + Indoleglycerol phosphate <=> L-Tryptophan + D-Glyceraldehyde 3-phosphate + H2O (R02722, EC 4.2.1.20). Catalysed by tryptophan synthase alpha chain: trpA (CH59_3916); tryptophan synthase beta chain: trpB (CH59_3915).

Glycolysis, core module involving three-carbon compounds (module M00002, complete in this genome)
1. Glycerone phosphate <=> D-Glyceraldehyde 3-phosphate. D-Glyceraldehyde 3-phosphate <=> Glycerone phosphate (R01015, EC 5.3.1.1). Catalysed by triosephosphate isomerase (TIM): tpiA (CH59_2179).
2. D-Glyceraldehyde 3-phosphate <=> 3-Phospho-D-glyceroyl phosphate. D-Glyceraldehyde 3-phosphate + Orthophosphate + NAD+ <=> 3-Phospho-D-glyceroyl phosphate + NADH + H+ (R01061, EC 1.2.1.12). Catalysed by glyceraldehyde 3-phosphate dehydrogenase (phosphorylating): gap (CH59_3966).
3. 3-Phospho-D-glyceroyl phosphate <=> 3-Phospho-D-glycerate. ATP + 3-Phospho-D-glycerate <=> ADP + 3-Phospho-D-glyceroyl phosphate (R01512, EC 2.7.2.3). Catalysed by phosphoglycerate kinase: CH59_943.
4. 3-Phospho-D-glycerate <=> 2-Phospho-D-glycerate. 2-Phospho-D-glycerate <=> 3-Phospho-D-glycerate (R01518, EC 5.4.2.11, 5.4.2.12). Catalysed by 2,3-bisphosphoglycerate-dependent phosphoglycerate mutase: gpmA (CH59_713); 2,3-bisphosphoglycerate-independent phosphoglycerate mutase: gpmI (CH59_2158); 2,3-bisphosphoglycerate-dependent phosphoglycerate mutase: CH59_1406.
5. 2-Phospho-D-glycerate <=> Phosphoenolpyruvate. 2-Phospho-D-glycerate <=> Phosphoenolpyruvate + H2O (R00658, EC 4.2.1.11). Catalysed by enolase 1/2/3: eno (CH59_2671).
6. Phosphoenolpyruvate => Pyruvate. ATP + Pyruvate <=> ADP + Phosphoenolpyruvate (R00200, EC 2.7.1.40). Catalysed by pyruvate kinase: pyk (CH59_4059), pyk (CH59_4225).

Ornithine biosynthesis, glutamate => ornithine (module M00028, complete in this genome)
1. L-Glutamate => N-Acetyl-L-glutamate. Acetyl-CoA + L-Glutamate <=> CoA + N-Acetyl-L-glutamate (R00259, EC 2.3.1.1). Catalysed by amino-acid N-acetyltransferase: argA (CH59_841).
2. N-Acetyl-L-glutamate => N-Acetyl-L-glutamate 5-phosphate. ATP + N-Acetyl-L-glutamate <=> ADP + N-Acetyl-L-glutamate 5-phosphate (R02649, EC 2.7.2.8). Catalysed by acetylglutamate kinase: argB (CH59_1872).
3. N-Acetyl-L-glutamate 5-phosphate => N-Acetyl-L-glutamate 5-semialdehyde. N-Acetyl-L-glutamate 5-semialdehyde + Orthophosphate + NADP+ <=> N-Acetyl-L-glutamate 5-phosphate + NADPH + H+ (R03443, EC 1.2.1.38). Catalysed by N-acetyl-gamma-glutamyl-phosphate reductase: argC (CH59_1873).
4. N-Acetyl-L-glutamate 5-semialdehyde => N-Acetylornithine. N-Acetylornithine + 2-Oxoglutarate <=> N-Acetyl-L-glutamate 5-semialdehyde + L-Glutamate (R02283, EC 2.6.1.11). Catalysed by acetylornithine/N-succinyldiaminopimelate aminotransferase: astC.
5. N-Acetylornithine => L-Ornithine. N-Acetylornithine + H2O <=> Acetate + L-Ornithine (R00669, EC 3.5.1.16). Catalysed by acetylornithine deacetylase: argE (CH59_1874).

Pentose phosphate pathway, non-oxidative phase, fructose-6P => ribose-5P (module M00007, complete in this genome)
1. D-Fructose 6-phosphate + D-Glyceraldehyde 3-phosphate <=> D-Erythrose 4-phosphate + D-Xylulose 5-phosphate (R01067, EC 2.2.1.1). Catalysed by transketolase: CH59_2735, CH59_2736, tkt (CH59_940).
2. D-Erythrose 4-phosphate + D-Fructose 6-phosphate <=> Sedoheptulose 7-phosphate + D-Glyceraldehyde 3-phosphate. Sedoheptulose 7-phosphate + D-Glyceraldehyde 3-phosphate <=> D-Erythrose 4-phosphate + D-Fructose 6-phosphate (R08575, EC 2.2.1.2). Catalysed by transaldolase: tal (CH59_1396).
3. Sedoheptulose 7-phosphate + D-Glyceraldehyde 3-phosphate <=> D-Ribose 5-phosphate + D-Xylulose 5-phosphate (R01641, EC 2.2.1.1). Catalysed by transketolase: CH59_2735, CH59_2736, tkt.
4. D-Xylulose 5-phosphate <=> D-Ribulose 5-phosphate. D-Ribulose 5-phosphate <=> D-Xylulose 5-phosphate (R01529, EC 5.1.3.1). Catalysed by ribulose-phosphate 3-epimerase: rpe (CH59_2247).
5. D-Ribulose 5-phosphate <=> D-Ribose 5-phosphate. D-Ribose 5-phosphate <=> D-Ribulose 5-phosphate (R01056, EC 5.3.1.6). Catalysed by ribose 5-phosphate isomerase A: rpiA (CH59_551), rpiA (CH59_949); ribose 5-phosphate isomerase B: rpiB (CH59_2696).

Serine biosynthesis, glycerate-3P => serine (module M00020, complete in this genome)
1. 3-Phospho-D-glycerate <=> 3-Phosphonooxypyruvate. 3-Phospho-D-glycerate + NAD+ <=> 3-Phosphonooxypyruvate + NADH + H+ (R01513, EC 1.1.1.95). Catalysed by D-3-phosphoglycerate dehydrogenase / 2-oxoglutarate reductase: CH59_555, serA (CH59_950).
2. 3-Phosphonooxypyruvate <=> O-Phospho-L-serine. O-Phospho-L-serine + 2-Oxoglutarate <=> 3-Phosphonooxypyruvate + L-Glutamate (R04173, EC 2.6.1.52). Catalysed by phosphoserine aminotransferase: serC (CH59_452).
3. O-Phospho-L-serine => L-Serine. O-Phospho-L-serine + H2O <=> L-Serine + Orthophosphate (R00582, EC 3.1.3.3). Catalysed by phosphoserine phosphatase: serB (CH59_1420).

Phenylalanine biosynthesis, chorismate => phenylpyruvate => phenylalanine (module M00024, complete in this genome)
1. Chorismate <=> Prephenate (R01715, EC 5.4.99.5). Catalysed by chorismate mutase: CH59_489; chorismate mutase / prephenate dehydratase: CH59_2776; chorismate mutase / prephenate dehydrogenase: tyrA (CH59_2770).
2. Prephenate => Phenylpyruvate. Prephenate <=> Phenylpyruvate + H2O + CO2 (R01373, EC 4.2.1.51, 4.2.1.91). Catalysed by cyclohexadienyl dehydratase: CH59_2706; chorismate mutase / prephenate dehydratase: CH59_2776.
3. Phenylpyruvate => L-Phenylalanine. L-Phenylalanine + 2-Oxoglutarate <=> Phenylpyruvate + L-Glutamate (R00694, EC 2.6.1.1, 2.6.1.57, 2.6.1.9). Catalysed by aspartate aminotransferase: aspC (CH59_430); histidinol-phosphate aminotransferase: hisC; aromatic-amino-acid transaminase: tyrB (CH59_1543).

Tyrosine biosynthesis, chorismate => HPP => tyrosine (module M00025, complete in this genome)
1. Chorismate => Prephenate. Reaction R01715 (CH59_489, CH59_2776, tyrA), as in step 1 of module M00024.
2. Prephenate => 3-(4-Hydroxyphenyl)pyruvate. Prephenate + NAD+ <=> 3-(4-Hydroxyphenyl)pyruvate + CO2 + NADH + H+ (R01728, EC 1.3.1.12). Catalysed by chorismate mutase / prephenate dehydrogenase: tyrA.
3. 3-(4-Hydroxyphenyl)pyruvate => L-Tyrosine. L-Tyrosine + 2-Oxoglutarate <=> 3-(4-Hydroxyphenyl)pyruvate + L-Glutamate (R00734, EC 2.6.1.1, 2.6.1.57, 2.6.1.9). Catalysed by aspartate aminotransferase: aspC; histidinol-phosphate aminotransferase: hisC; aromatic-amino-acid transaminase: tyrB.

Citrate cycle, first carbon oxidation, oxaloacetate => 2-oxoglutarate (module M00010, complete in this genome)
1. Oxaloacetate + Acetyl-CoA => Citrate. Citrate + CoA <=> Acetyl-CoA + H2O + Oxaloacetate (R00351, EC 2.3.3.1). Catalysed by citrate synthase: gltA (CH59_744).
2. Citrate => Isocitrate. Citrate <=> cis-Aconitate + H2O (R01325, EC 4.2.1.3). Catalysed by aconitate hydratase: acnA (CH59_3899); aconitate hydratase 2 / 2-methylisocitrate dehydratase: acnB (CH59_2633). Then: Isocitrate <=> cis-Aconitate + H2O (R01900, EC 4.2.1.3). Catalysed by aconitate hydratase: acnA; aconitate hydratase 2 / 2-methylisocitrate dehydratase: acnB. Alternatively: Citrate <=> Isocitrate (R01324, EC 4.2.1.3). Catalysed by aconitate hydratase: acnA; aconitate hydratase 2 / 2-methylisocitrate dehydratase: acnB.
3. Isocitrate => 2-Oxoglutarate. Isocitrate + NADP+ <=> Oxalosuccinate + NADPH + H+ (R01899, EC 1.1.1.42). Catalysed by isocitrate dehydrogenase: icd (CH59_196). Then: Oxalosuccinate <=> 2-Oxoglutarate + CO2 (R00268, EC 1.1.1.42). Catalysed by isocitrate dehydrogenase: icd. Alternatively: Isocitrate + NADP+ <=> 2-Oxoglutarate + CO2 + NADPH + H+ (R00267, EC 1.1.1.42). Catalysed by isocitrate dehydrogenase: icd.

Proline biosynthesis, glutamate => proline (module M00015, complete in this genome)
1. L-Glutamate => L-Glutamyl 5-phosphate. ATP + L-Glutamate <=> ADP + L-Glutamyl 5-phosphate (R00239, EC 2.7.2.11). Catalysed by glutamate 5-kinase: proB (CH59_2823).
2. L-Glutamyl 5-phosphate => L-Glutamate 5-semialdehyde. L-Glutamate 5-semialdehyde + Orthophosphate + NADP+ <=> L-Glutamyl 5-phosphate + NADPH + H+ (R03313, EC 1.2.1.41). Catalysed by glutamate-5-semialdehyde dehydrogenase: proA (CH59_2822).
3. L-Glutamate 5-semialdehyde => (S)-1-Pyrroline-5-carboxylate. L-Glutamate 5-semialdehyde <=> (S)-1-Pyrroline-5-carboxylate + H2O (R03314). Non-enzymatic.
4. (S)-1-Pyrroline-5-carboxylate => L-Proline. L-Proline + NADP+ <=> (S)-1-Pyrroline-5-carboxylate + NADPH + H+ (R01251, EC 1.5.1.2). Catalysed by pyrroline-5-carboxylate reductase: proC (CH59_924).

Arginine biosynthesis, ornithine => arginine (module M00844, complete in this genome)
1. Carbamoyl phosphate + L-Ornithine => L-Citrulline. Carbamoyl phosphate + L-Ornithine <=> Orthophosphate + L-Citrulline (R01398, EC 2.1.3.3). Catalysed by ornithine carbamoyltransferase: argF (CH59_2601).
2. L-Citrulline + L-Aspartate => N-(L-Arginino)succinate. ATP + L-Citrulline + L-Aspartate <=> AMP + Diphosphate + N-(L-Arginino)succinate (R01954, EC 6.3.4.5). Catalysed by argininosuccinate synthase: argG (CH59_256).
3. N-(L-Arginino)succinate => L-Arginine + Fumarate. N-(L-Arginino)succinate <=> Fumarate + L-Arginine (R01086, EC 4.3.2.1). Catalysed by argininosuccinate lyase: argH (CH59_1871).

Cysteine biosynthesis, serine => cysteine (module M00021, complete in this genome)
1. L-Serine => O-Acetyl-L-serine. L-Serine + Acetyl-CoA <=> O-Acetyl-L-serine + CoA (R00586, EC 2.3.1.30). Catalysed by serine O-acetyltransferase: cysE (CH59_2163).
2. O-Acetyl-L-serine + Hydrogen sulfide => L-Cysteine. O-Acetyl-L-serine + Hydrogen sulfide <=> L-Cysteine + Acetate (R00897, EC 2.5.1.47). Catalysed by cysteine synthase: CH59_1970, CH59_2914, cysK (CH59_3077).

Isoleucine biosynthesis, pyruvate => 2-oxobutanoate (module M00535, partly present)
1. Pyruvate => (R)-2-Methylmalate. Reaction R07399. No gene is listed for this step.
2. (R)-2-Methylmalate => 2-Methylmaleate. (R)-2-Methylmalate <=> 2-Methylmaleate + H2O (R03896, EC 4.2.1.35). Catalysed by 3-isopropylmalate/(R)-2-methylmalate dehydratase large subunit: leuC (CH59_1330); 3-isopropylmalate/(R)-2-methylmalate dehydratase small subunit: leuD (CH59_1331).
3. 2-Methylmaleate => D-erythro-3-Methylmalate. 2-Methylmaleate + H2O <=> D-erythro-3-Methylmalate (R03898, EC 4.2.1.35). Catalysed by 3-isopropylmalate/(R)-2-methylmalate dehydratase large subunit: leuC; 3-isopropylmalate/(R)-2-methylmalate dehydratase small subunit: leuD.
4. D-erythro-3-Methylmalate => 2-Oxobutanoate. 2-Oxobutanoate + CO2 + NADH + H+ <=> D-erythro-3-Methylmalate + NAD+ (R00994, EC 1.1.1.85). Catalysed by 3-isopropylmalate dehydrogenase: leuB (CH59_1329).

Cysteine biosynthesis, methionine => cysteine (module M00609, partly present)
1. L-Methionine => S-Adenosyl-L-methionine. Orthophosphate + Diphosphate + S-Adenosyl-L-methionine <=> ATP + L-Methionine + H2O (R00177, EC 2.5.1.6). Catalysed by S-adenosylmethionine synthetase: metK (CH59_935).
2. S-Adenosyl-L-methionine => S-Adenosyl-L-homocysteine. Reaction R10404. No gene is listed for this step.
3. S-Adenosyl-L-homocysteine => S-Ribosyl-L-homocysteine. S-Adenosyl-L-homocysteine + H2O <=> S-Ribosyl-L-homocysteine + Adenine (R00194, EC 3.2.2.9). Catalysed by adenosylhomocysteine nucleosidase: mtnN (CH59_2664).
4. S-Ribosyl-L-homocysteine => L-Homocysteine. S-Ribosyl-L-homocysteine <=> (S)-4,5-Dihydroxypentane-2,3-dione + L-Homocysteine (R01291, EC 4.4.1.21). Catalysed by S-ribosylhomocysteine lyase: luxS (CH59_2753).
5. L-Homocysteine => L-Cystathionine. Reaction R10305. No gene is listed for this step.
6. L-Cystathionine => L-Cysteine. Reaction R01001. No gene is listed for this step.

Formaldehyde assimilation, ribulose monophosphate pathway (module M00345, partly present)
1. D-Ribulose 5-phosphate + Formaldehyde <=> D-arabino-Hex-3-ulose 6-phosphate. Reaction R05338. No gene is listed for this step.
2. D-arabino-Hex-3-ulose 6-phosphate <=> D-Fructose 6-phosphate. Reaction R05339. No gene is listed for this step.
3. D-Fructose 6-phosphate <=> D-Fructose 1,6-bisphosphate. ATP + D-Fructose 6-phosphate <=> ADP + D-Fructose 1,6-bisphosphate (R00756, EC 2.7.1.11). Catalysed by 6-phosphofructokinase 1: pfkA (CH59_2171).
4. D-Fructose 1,6-bisphosphate <=> D-Glyceraldehyde 3-phosphate. D-Fructose 1,6-bisphosphate <=> Glycerone phosphate + D-Glyceraldehyde 3-phosphate (R01068, EC 4.1.2.13). Catalysed by fructose-bisphosphate aldolase, class II: CH59_1908, fbaA (CH59_944).

Further reactions
- N-Acetyl-L-citrulline => L-Citrulline. N-Acetyl-L-citrulline + H2O <=> Acetate + L-Citrulline (R09107, EC 3.5.1.16). Catalysed by acetylornithine deacetylase: argE.
- L-Threonine => 2-Oxobutanoate. L-Threonine <=> 2-Oxobutanoate + Ammonia (R00996, EC 4.3.1.19). Catalysed by threonine dehydratase: ilvA (CH59_1838), CH59_2045.
- O-Phospho-L-homoserine => L-Threonine. O-Phospho-L-homoserine + H2O <=> L-Threonine + Orthophosphate (R01466, EC 4.2.3.1). Catalysed by threonine synthase: thrC (CH59_1399).
- Prephenate => L-Arogenate. Oxaloacetate + L-Arogenate <=> L-Aspartate + Prephenate (R01731, EC 2.6.1.57). Catalysed by aromatic-amino-acid transaminase: tyrB.
- L-Arogenate => L-Phenylalanine. L-Arogenate <=> L-Phenylalanine + H2O + CO2 (R00691, EC 4.2.1.51, 4.2.1.91). Catalysed by cyclohexadienyl dehydratase: CH59_2706; chorismate mutase / prephenate dehydratase: CH59_2776.
- D-Ribose 5-phosphate => 5-Phospho-alpha-D-ribose 1-diphosphate. ATP + D-Ribose 5-phosphate <=> AMP + 5-Phospho-alpha-D-ribose 1-diphosphate (R01049, EC 2.7.6.1). Catalysed by ribose-phosphate pyrophosphokinase: prs (CH59_4112).
- 3-Methyl-2-oxobutanoic acid => alpha-Isopropylmalate. alpha-Isopropylmalate + CoA <=> Acetyl-CoA + 3-Methyl-2-oxobutanoic acid + H2O (R01213, EC 2.3.3.13). Catalysed by 2-isopropylmalate synthase: leuA (CH59_1328).
- alpha-Isopropylmalate => (2R,3S)-3-Isopropylmalate. (2R,3S)-3-Isopropylmalate <=> alpha-Isopropylmalate (R10170, EC 4.2.1.33). Catalysed by 3-isopropylmalate/(R)-2-methylmalate dehydratase large subunit: leuC; 3-isopropylmalate/(R)-2-methylmalate dehydratase small subunit: leuD.
- (2R,3S)-3-Isopropylmalate => 4-Methyl-2-oxopentanoate. (2R,3S)-3-Isopropylmalate + NAD+ <=> 4-Methyl-2-oxopentanoate + CO2 + NADH + H+ (R10052, EC 1.1.1.85). Catalysed by 3-isopropylmalate dehydrogenase: leuB.
- L-Aspartate <=> Oxaloacetate. L-Aspartate + 2-Oxoglutarate <=> Oxaloacetate + L-Glutamate (R00355, EC 2.6.1.1). Catalysed by aspartate aminotransferase: aspC.
- L-Aspartate => L-Asparagine. ATP + L-Aspartate + Ammonia <=> AMP + Diphosphate + L-Asparagine (R00483, EC 6.3.1.1). Catalysed by aspartate--ammonia ligase: asnA (CH59_2090).
- L-Aspartate => L-Asparagine. ATP + L-Aspartate + L-Glutamine + H2O <=> AMP + Diphosphate + L-Asparagine + L-Glutamate (R00578, EC 6.3.5.4). Catalysed by asparagine synthase (glutamine-hydrolysing): asnB (CH59_3500).
- L-Glutamate => L-Glutamine. ATP + L-Glutamate + Ammonia <=> ADP + Orthophosphate + L-Glutamine (R00253, EC 6.3.1.2). Catalysed by glutamine synthetase: glnA (CH59_2119).
- L-Glutamine => L-Glutamate. 2 L-Glutamate + NADP+ <=> L-Glutamine + 2-Oxoglutarate + NADPH + H+ (R00114, EC 1.4.1.13). Catalysed by glutamate synthase (NADPH) large chain: CH59_2490; glutamate synthase (NADPH) small chain: CH59_2489.
- L-Threonine <=> Glycine. L-Threonine <=> Glycine + Acetaldehyde (R00751, EC 4.1.2.48). Catalysed by threonine aldolase: ltaE (CH59_485).
- Glycine <=> L-Serine. 5,10-Methylenetetrahydrofolate + Glycine + H2O <=> Tetrahydrofolate + L-Serine (R00945, EC 2.1.2.1). Catalysed by glycine hydroxymethyltransferase: CH59_3166.
- L-Serine => Pyruvate. L-Serine <=> Pyruvate + Ammonia (R00220, EC 4.3.1.17, 4.3.1.19). Catalysed by L-serine dehydratase: CH59_3396; threonine dehydratase: ilvA, CH59_2045.
- 2-Oxoglutarate <=> L-Glutamate. L-Alanine + 2-Oxoglutarate <=> Pyruvate + L-Glutamate (R00258, EC 2.6.1.2). Catalysed by alanine-synthesizing transaminase: CH59_92.
- (S)-1-Pyrroline-5-carboxylate => L-Proline. L-Proline + NAD+ <=> (S)-1-Pyrroline-5-carboxylate + NADH + H+ (R01248, EC 1.5.1.2). Catalysed by pyrroline-5-carboxylate reductase: proC.
- O-Phospho-L-serine => L-Cysteine. O-Phospho-L-serine + Hydrogen sulfide <=> L-Cysteine + Orthophosphate (R07274, EC 2.5.1.47). Catalysed by cysteine synthase: CH59_1970, CH59_2914, cysK.
- O-Acetyl-L-serine => S-Sulfo-L-cysteine. O-Acetyl-L-serine + Thiosulfate <=> S-Sulfo-L-cysteine + Acetate (R03132, EC 2.5.1.144). Catalysed by S-sulfo-L-cysteine synthase (O-acetyl-L-serine-dependent): cysM (CH59_3057).
- L-Histidinol => L-Histidine. L-Histidinol + 2 NAD+ + H2O <=> L-Histidine + 2 NADH + 2 H+ (R01158, EC 1.1.1.23). Catalysed by histidinol dehydrogenase: hisD.
- L-Leucine <=> 4-Methyl-2-oxopentanoate. L-Leucine + 2-Oxoglutarate <=> 4-Methyl-2-oxopentanoate + L-Glutamate (R01090, EC 2.6.1.42). Catalysed by branched-chain amino acid aminotransferase: ilvE.

Modules complete in this genome
- Valine/isoleucine biosynthesis, pyruvate => valine / 2-oxobutanoate => isoleucine (M00019)
- Serine biosynthesis, glycerate-3P => serine (M00020)
- Cysteine biosynthesis, serine => cysteine (M00021)
- Shikimate pathway, phosphoenolpyruvate + erythrose-4P => chorismate (M00022)
- Tryptophan biosynthesis, chorismate => tryptophan (M00023)
- Phenylalanine biosynthesis, chorismate => phenylpyruvate => phenylalanine (M00024)
- Tyrosine biosynthesis, chorismate => HPP => tyrosine (M00025)
- Histidine biosynthesis, PRPP => histidine (M00026)
- Ornithine biosynthesis, glutamate => ornithine (M00028)
- Citrate cycle, first carbon oxidation, oxaloacetate => 2-oxoglutarate (M00010)
- Glycolysis, core module involving three-carbon compounds (M00002)
- PRPP biosynthesis, ribose-5P => PRPP (M00005)
- Pentose phosphate pathway, non-oxidative phase, fructose-6P => ribose-5P (M00007)
- Proline biosynthesis, glutamate => proline (M00015)
- Lysine biosynthesis, succinyl-DAP pathway, aspartate => lysine (M00016)
- Methionine biosynthesis, aspartate => homoserine => methionine (M00017)
- Threonine biosynthesis, aspartate => homoserine => threonine (M00018)
- Isoleucine biosynthesis, threonine => 2-oxobutanoate => isoleucine (M00570)
- Leucine biosynthesis, 2-oxoisovalerate => 2-oxoisocaproate (M00432)
- Arginine biosynthesis, ornithine => arginine (M00844)
